Chondroitin sulfate degradation in Homo sapiens
Subsystem of blankName (saracardoso/Metabolic_Models), a genome-scale metabolic model of Homo sapiens. It holds 44 reactions and 17 genes.

reaction | equation | compartment | EC | gene rule | PMID
MAR07501 | chondroitin sulfate A (GalNAc4S-GlcA) proteoglycan + H2O → [protein]-L-serine + chondroitin sulfate A (GalNAc4S-GlcA), free chain | lysosome | - | - | -
MAR07502 | chondroitin sulfate A (GalNAc4S-GlcA), free chain + H2O → chondroitin sulfate A (GalNAc4S-GlcA), degradation product 1 + H+ + sulfate | lysosome | 3.1.6.12 | ARSB | -
MAR07504 | chondroitin sulfate A (GalNAc4S-GlcA), degradation product 1 + H2O → chondroitin sulfate A (GalNAc4S-GlcA), degradation product 2 + N-acetylgalactosamine | lysosome | 3.2.1.52 | HEXB or HEXD or HEXA | -
MAR07505 | chondroitin sulfate A (GalNAc4S-GlcA), degradation product 2 + H2O → chondroitin sulfate A (GalNAc4S-GlcA), degradation product 3 + glucuronate | lysosome | 3.2.1.31 | KL or GUSB | -
MAR07506 | chondroitin sulfate A (GalNAc4S-GlcA), degradation product 3 + H2O → chondroitin sulfate A (GalNAc4S-GlcA), degradation product 4 + H+ + sulfate | lysosome | 3.1.6.12 | ARSB | -
MAR07507 | chondroitin sulfate A (GalNAc4S-GlcA), degradation product 4 + H2O → chondroitin sulfate A (GalNAc4S-GlcA), degradation product 5 + N-acetylgalactosamine | lysosome | 3.2.1.35, 3.2.1.52 | HEXB or HYAL2 or HYAL4 or SPAM1 or HYAL1 or HEXD or HYAL3 or HEXA | -
MAR07508 | chondroitin sulfate A (GalNAc4S-GlcA), degradation product 5 + 4 H2O → D-xylose + 2 galactose + glucuronate + H+ + sulfate | lysosome | - | - | -
MAR07503 | chondroitin sulfate A (GalNAc4S-GlcA), free chain + 2 H2O → chondroitin sulfate A (GalNAc4S-GlcA), degradation product 2 + H+ + N-acetylgalactosamine + sulfate | lysosome | 3.2.1.35, 3.2.1.52 | HEXB or HYAL2 or HYAL4 or SPAM1 or HYAL1 or HEXD or HYAL3 or HEXA | - Closed in the default model.
MAR07513 | chondroitin sulfate B - dermatan sulfate (IdoA2S-GalNAc4S) proteoglycan + H2O → [protein]-L-serine + chondroitin sulfate B - dermatan sulfate (IdoA2S-GalNAc4S), free chain | lysosome | - | - | -
MAR07514 | chondroitin sulfate B - dermatan sulfate (IdoA2S-GalNAc4S), free chain + H2O → chondroitin sulfate B - dermatan sulfate (IdoA2S-GalNAc4S), degradation product 1 + H+ + sulfate | lysosome | 3.1.6.12 | ARSB | -
MAR07516 | chondroitin sulfate B - dermatan sulfate (IdoA2S-GalNAc4S), degradation product 1 + H2O → chondroitin sulfate B - dermatan sulfate (IdoA2S-GalNAc4S), degradation product 2 + N-acetylgalactosamine | lysosome | 3.2.1.52 | HEXB or HEXD or HEXA | -
MAR07517 | chondroitin sulfate B - dermatan sulfate (IdoA2S-GalNAc4S), degradation product 2 + H2O → chondroitin sulfate B - dermatan sulfate (IdoA2S-GalNAc4S), degradation product 3 + H+ + sulfate | lysosome | 3.1.6.13 | IDS | -
MAR07518 | chondroitin sulfate B - dermatan sulfate (IdoA2S-GalNAc4S), degradation product 3 + H2O → chondroitin sulfate A (GalNAc4S-GlcA), degradation product 3 + L-iduronic acid | lysosome | 3.2.1.76 | IDUA | -
MAR07515 | chondroitin sulfate B - dermatan sulfate (IdoA2S-GalNAc4S), free chain + 2 H2O → chondroitin sulfate B - dermatan sulfate (IdoA2S-GalNAc4S), degradation product 2 + H+ + N-acetylgalactosamine + sulfate | lysosome | 3.2.1.35, 3.2.1.52 | HEXB or HYAL2 or HYAL4 or SPAM1 or HYAL1 or HEXD or HYAL3 or HEXA | - Closed in the default model.
MAR07525 | chondroitin sulfate C (GalNAc6S-GlcA) proteoglycan + H2O → [protein]-L-serine + chondroitin sulfate C (GalNAc6S-GlcA), free chain | lysosome | - | - | -
MAR07526 | chondroitin sulfate C (GalNAc6S-GlcA), free chain + H2O → chondroitin sulfate C (GalNAc6S-GlcA), degradation product 1 + H+ + sulfate | lysosome | 3.1.6.4, 3.2.1.18, 3.2.1.23, 3.4.16.5 | CTSA and GALNS and GLB1 and NEU1 | -
MAR07528 | chondroitin sulfate C (GalNAc6S-GlcA), degradation product 1 + H2O → chondroitin sulfate C (GalNAc6S-GlcA), degradation product 2 + N-acetylgalactosamine | lysosome | 3.2.1.52 | HEXB or HEXD or HEXA | -
MAR07529 | chondroitin sulfate C (GalNAc6S-GlcA), degradation product 2 + H2O → chondroitin sulfate C (GalNAc6S-GlcA), degradation product 3 + glucuronate | lysosome | 3.2.1.31 | KL or GUSB | -
MAR07530 | chondroitin sulfate C (GalNAc6S-GlcA), degradation product 3 + H2O → chondroitin sulfate C (GalNAc6S-GlcA), degradation product 4 + H+ + sulfate | lysosome | 3.1.6.4, 3.2.1.18, 3.2.1.23, 3.4.16.5 | CTSA and GALNS and GLB1 and NEU1 | -
MAR07532 | chondroitin sulfate C (GalNAc6S-GlcA), degradation product 4 + H2O → chondroitin sulfate C (GalNAc6S-GlcA), degradation product 5 + N-acetylgalactosamine | lysosome | 3.2.1.52 | HEXB or HEXD or HEXA | -
MAR07533 | chondroitin sulfate C (GalNAc6S-GlcA), degradation product 5 + 4 H2O → D-xylose + 2 galactose + glucuronate + H+ + sulfate | lysosome | - | - | -
MAR07531 | chondroitin sulfate C (GalNAc6S-GlcA), degradation product 3 + 2 H2O → chondroitin sulfate C (GalNAc6S-GlcA), degradation product 5 + H+ + N-acetylgalactosamine + sulfate | lysosome | 3.2.1.52 | HEXB or HEXD or HEXA | -
MAR07527 | chondroitin sulfate C (GalNAc6S-GlcA), free chain + 2 H2O → chondroitin sulfate C (GalNAc6S-GlcA), degradation product 2 + H+ + N-acetylgalactosamine + sulfate | lysosome | 3.2.1.52 | HEXB or HEXD or HEXA | -
MAR07541 | chondroitin sulfate D (GlcNAc6S-GlcA2S) proteoglycan + H2O → [protein]-L-serine + chondroitin sulfate D (GlcNAc6S-GlcA2S), free chain | lysosome | - | - | -
MAR07542 | chondroitin sulfate D (GlcNAc6S-GlcA2S), free chain + H2O → chondroitin sulfate D (GlcNAc6S-GlcA2S), degradation product 1 + H+ + sulfate | lysosome | 3.1.6.4, 3.2.1.18, 3.2.1.23, 3.4.16.5 | CTSA and GALNS and GLB1 and NEU1 | -
MAR07544 | chondroitin sulfate D (GlcNAc6S-GlcA2S), degradation product 1 + H2O → chondroitin sulfate D (GlcNAc6S-GlcA2S), degradation product 2 + N-acetylgalactosamine | lysosome | 3.2.1.52 | HEXB or HEXD or HEXA | -
MAR07545 | chondroitin sulfate D (GlcNAc6S-GlcA2S), degradation product 2 + H2O → chondroitin sulfate D (GlcNAc6S-GlcA2S), degradation product 3 + H+ + sulfate | lysosome | - | - | -
MAR07546 | chondroitin sulfate D (GlcNAc6S-GlcA2S), degradation product 3 + H2O → chondroitin sulfate D (GlcNAc6S-GlcA2S), degradation product 4 + glucuronate | lysosome | 3.2.1.31 | KL or GUSB | -
MAR07547 | chondroitin sulfate D (GlcNAc6S-GlcA2S), degradation product 4 + H2O → chondroitin sulfate D (GlcNAc6S-GlcA2S), degradation product 5 + H+ + sulfate | lysosome | 3.1.6.4, 3.2.1.18, 3.2.1.23, 3.4.16.5 | CTSA and GALNS and GLB1 and NEU1 | -
MAR07549 | chondroitin sulfate D (GlcNAc6S-GlcA2S), degradation product 5 + H2O → chondroitin sulfate D (GlcNAc6S-GlcA2S), degradation product 6 + N-acetylgalactosamine | lysosome | 3.2.1.52 | HEXB or HEXD or HEXA | -
MAR07550 | chondroitin sulfate D (GlcNAc6S-GlcA2S), degradation product 6 + H2O → chondroitin sulfate C (GalNAc6S-GlcA), degradation product 5 + H+ + sulfate | lysosome | - | - | -
MAR07548 | chondroitin sulfate D (GlcNAc6S-GlcA2S), degradation product 4 + 2 H2O → chondroitin sulfate D (GlcNAc6S-GlcA2S), degradation product 6 + H+ + N-acetylgalactosamine + sulfate | lysosome | 3.2.1.52 | HEXB or HEXD or HEXA | -
MAR07543 | chondroitin sulfate D (GlcNAc6S-GlcA2S), free chain + 2 H2O → chondroitin sulfate D (GlcNAc6S-GlcA2S), degradation product 2 + H+ + N-acetylgalactosamine + sulfate | lysosome | 3.2.1.52 | HEXB or HEXD or HEXA | -
MAR07557 | chondroitin sulfate E (GalNAc4,6diS-GlcA) proteoglycan + H2O → [protein]-L-serine + chondroitin sulfate E (GalNAc4,6diS-GlcA), free chain | lysosome | - | - | -
MAR07558 | chondroitin sulfate E (GalNAc4,6diS-GlcA), free chain + H2O → chondroitin sulfate E (GalNAc4,6diS-GlcA), degradation product 1 + H+ + sulfate | lysosome | 3.1.6.12 | ARSB | -
MAR07560 | chondroitin sulfate E (GalNAc4,6diS-GlcA), degradation product 1 + H2O → chondroitin sulfate E (GalNAc4,6diS-GlcA), degradation product 2 + H+ + sulfate | lysosome | 3.1.6.4, 3.2.1.18, 3.2.1.23, 3.4.16.5 | CTSA and GALNS and GLB1 and NEU1 | -
MAR07561 | chondroitin sulfate E (GalNAc4,6diS-GlcA), degradation product 2 + H2O → chondroitin sulfate E (GalNAc4,6diS-GlcA), degradation product 3 + N-acetylgalactosamine | lysosome | 3.2.1.52 | HEXB or HEXD or HEXA | -
MAR07562 | chondroitin sulfate E (GalNAc4,6diS-GlcA), degradation product 3 + H2O → chondroitin sulfate E (GalNAc4,6diS-GlcA), degradation product 4 + glucuronate | lysosome | 3.2.1.31 | KL or GUSB | -
MAR07563 | chondroitin sulfate E (GalNAc4,6diS-GlcA), degradation product 4 + 3 H2O → chondroitin sulfate E (GalNAc4,6diS-GlcA), degradation product 7 + 2 H+ + N-acetylgalactosamine + 2 sulfate | lysosome | 3.2.1.52 | HEXB or HEXD or HEXA | -
MAR07567 | chondroitin sulfate E (GalNAc4,6diS-GlcA), degradation product 7 + 5 H2O → D-xylose + 2 galactose + glucuronate + 2 H+ + 2 sulfate | lysosome | - | - | -
MAR07564 | chondroitin sulfate E (GalNAc4,6diS-GlcA), degradation product 4 + H2O → chondroitin sulfate E (GalNAc4,6diS-GlcA), degradation product 5 + H+ + sulfate | lysosome | 3.1.6.12 | ARSB | -
MAR07565 | chondroitin sulfate E (GalNAc4,6diS-GlcA), degradation product 5 + H2O → chondroitin sulfate E (GalNAc4,6diS-GlcA), degradation product 6 + H+ + sulfate | lysosome | 3.4.16.5, 3.2.1.35, 3.1.6.4, 3.2.1.23 | CTSA or HYAL2 or HYAL4 or SPAM1 or HYAL1 or GALNS or GLB1 or HYAL3 | -
MAR07566 | chondroitin sulfate E (GalNAc4,6diS-GlcA), degradation product 6 + H2O → chondroitin sulfate E (GalNAc4,6diS-GlcA), degradation product 7 + N-acetylgalactosamine | lysosome | 3.2.1.52 | HEXB or HEXD or HEXA | -
MAR07559 | chondroitin sulfate E (GalNAc4,6diS-GlcA), free chain + 3 H2O → chondroitin sulfate E (GalNAc4,6diS-GlcA), degradation product 3 + 2 H+ + N-acetylgalactosamine + 2 sulfate | lysosome | 3.2.1.35, 3.2.1.52 | HEXB or HYAL2 or HYAL4 or SPAM1 or HYAL1 or HEXD or HYAL3 or HEXA | -